Metabolic pathways - Solibacillus silvestris StLB046 (part 1 of 7)
KEGG pathway siv01100
Organism: Solibacillus silvestris StLB046 (Prokaryotes > Bacteria > Bacilli > Solibacillus)
Genes are placed on KEGG's reference pathway by orthology. The organism may not use every step.
Class: Pathway map

## Fatty acid biosynthesis, elongation (module M00083, complete in this genome)
Step 1: Acetyl-[acyl-carrier protein] + Malonyl-[acyl-carrier protein] <=> Acetoacetyl-[acp]. Acetyl-[acyl-carrier protein] + Malonyl-[acyl-carrier protein] <=> Acetoacetyl-[acp] + CO2 + Acyl-carrier protein (R04355, EC 2.3.1.179). Catalysed by 3-oxoacyl-[acyl-carrier-protein] synthase II: SSIL_3237.
Step 2: Acetoacetyl-[acp] <=> (3R)-3-Hydroxybutanoyl-[acyl-carrier protein]. (3R)-3-Hydroxybutanoyl-[acyl-carrier protein] + NADP+ <=> Acetoacetyl-[acp] + NADPH + H+ (R04533, EC 1.1.1.100). Catalysed by 3-oxoacyl-[acyl-carrier protein] reductase: fabG (SSIL_0556), SSIL_1840, SSIL_2161, SSIL_2927, fabG (SSIL_3034), fabG (SSIL_3627), SSIL_3684.
Step 3: (3R)-3-Hydroxybutanoyl-[acyl-carrier protein] <=> But-2-enoyl-[acyl-carrier protein]. (3R)-3-Hydroxybutanoyl-[acyl-carrier protein] <=> But-2-enoyl-[acyl-carrier protein] + H2O (R04428, EC 4.2.1.59). Catalysed by 3-hydroxyacyl-[acyl-carrier-protein] dehydratase: fabZ (SSIL_3360).
Step 4: But-2-enoyl-[acyl-carrier protein] <=> Butyryl-[acp]. Butyryl-[acp] + NAD+ <=> But-2-enoyl-[acyl-carrier protein] + NADH + H+ (R04429, EC 1.3.1.9). Catalysed by enoyl-[acyl-carrier protein] reductase I: SSIL_2744. Alternatively: Butyryl-[acp] + NADP+ <=> But-2-enoyl-[acyl-carrier protein] + NADPH + H+ (R04430, EC 1.3.1.10). Catalysed by enoyl-[acyl-carrier protein] reductase I: SSIL_2744.
Step 5: Butyryl-[acp] + Malonyl-[acyl-carrier protein] <=> 3-Oxohexanoyl-[acp]. Butyryl-[acp] + Malonyl-[acyl-carrier protein] <=> 3-Oxohexanoyl-[acp] + CO2 + Acyl-carrier protein (R04952, EC 2.3.1.179). Catalysed by 3-oxoacyl-[acyl-carrier-protein] synthase II: SSIL_3237.
Step 6: 3-Oxohexanoyl-[acp] <=> (3R)-3-Hydroxyhexanoyl-[acyl-carrier protein]. (3R)-3-Hydroxyhexanoyl-[acyl-carrier protein] + NADP+ <=> 3-Oxohexanoyl-[acp] + NADPH + H+ (R04953, EC 1.1.1.100). Catalysed by 3-oxoacyl-[acyl-carrier protein] reductase: fabG, SSIL_1840, SSIL_2161, SSIL_2927, SSIL_3684.
Step 7: (3R)-3-Hydroxyhexanoyl-[acyl-carrier protein] <=> trans-Hex-2-enoyl-[acp]. (3R)-3-Hydroxyhexanoyl-[acyl-carrier protein] <=> trans-Hex-2-enoyl-[acp] + H2O (R04954, EC 4.2.1.59). Catalysed by 3-hydroxyacyl-[acyl-carrier-protein] dehydratase: fabZ.
Step 8: trans-Hex-2-enoyl-[acp] <=> Hexanoyl-[acp]. Hexanoyl-[acp] + NAD+ <=> trans-Hex-2-enoyl-[acp] + NADH + H+ (R04955, EC 1.3.1.9). Catalysed by enoyl-[acyl-carrier protein] reductase I: SSIL_2744. Alternatively: Hexanoyl-[acp] + NADP+ <=> trans-Hex-2-enoyl-[acp] + NADPH + H+ (R04956, EC 1.3.1.10). Catalysed by enoyl-[acyl-carrier protein] reductase I: SSIL_2744.
Step 9: Hexanoyl-[acp] + Malonyl-[acyl-carrier protein] <=> 3-Oxooctanoyl-[acp]. Hexanoyl-[acp] + Malonyl-[acyl-carrier protein] <=> 3-Oxooctanoyl-[acp] + CO2 + Acyl-carrier protein (R04957, EC 2.3.1.179). Catalysed by 3-oxoacyl-[acyl-carrier-protein] synthase II: SSIL_3237.
Step 10: 3-Oxooctanoyl-[acp] <=> (3R)-3-Hydroxyoctanoyl-[acyl-carrier protein]. (3R)-3-Hydroxyoctanoyl-[acyl-carrier protein] + NADP+ <=> 3-Oxooctanoyl-[acp] + NADPH + H+ (R04536, EC 1.1.1.100). Catalysed by 3-oxoacyl-[acyl-carrier protein] reductase: fabG, SSIL_1840, SSIL_2161, SSIL_2927, SSIL_3684.
Step 11: (3R)-3-Hydroxyoctanoyl-[acyl-carrier protein] <=> trans-Oct-2-enoyl-[acp]. (3R)-3-Hydroxyoctanoyl-[acyl-carrier protein] <=> trans-Oct-2-enoyl-[acp] + H2O (R04537, EC 4.2.1.59). Catalysed by 3-hydroxyacyl-[acyl-carrier-protein] dehydratase: fabZ.
Step 12: trans-Oct-2-enoyl-[acp] <=> Octanoyl-[acp]. Octanoyl-[acp] + NAD+ <=> trans-Oct-2-enoyl-[acp] + NADH + H+ (R04958, EC 1.3.1.9). Catalysed by enoyl-[acyl-carrier protein] reductase I: SSIL_2744. Alternatively: Octanoyl-[acp] + NADP+ <=> trans-Oct-2-enoyl-[acp] + NADPH + H+ (R04959, EC 1.3.1.10). Catalysed by enoyl-[acyl-carrier protein] reductase I: SSIL_2744.
Step 13: Octanoyl-[acp] + Malonyl-[acyl-carrier protein] <=> 3-Oxodecanoyl-[acp]. Octanoyl-[acp] + Malonyl-[acyl-carrier protein] <=> 3-Oxodecanoyl-[acp] + CO2 + Acyl-carrier protein (R04960, EC 2.3.1.179). Catalysed by 3-oxoacyl-[acyl-carrier-protein] synthase II: SSIL_3237.
Step 14: 3-Oxodecanoyl-[acp] <=> (3R)-3-Hydroxydecanoyl-[acyl-carrier protein]. (3R)-3-Hydroxydecanoyl-[acyl-carrier protein] + NADP+ <=> 3-Oxodecanoyl-[acp] + NADPH (R04534, EC 1.1.1.100). Catalysed by 3-oxoacyl-[acyl-carrier protein] reductase: fabG, SSIL_1840, SSIL_2161, SSIL_2927, SSIL_3684.
Step 15: (3R)-3-Hydroxydecanoyl-[acyl-carrier protein] <=> trans-Dec-2-enoyl-[acp]. (3R)-3-Hydroxydecanoyl-[acyl-carrier protein] <=> trans-Dec-2-enoyl-[acp] + H2O (R04535, EC 4.2.1.59). Catalysed by 3-hydroxyacyl-[acyl-carrier-protein] dehydratase: fabZ.
Step 16: trans-Dec-2-enoyl-[acp] <=> Decanoyl-[acp]. Decanoyl-[acp] + NAD+ <=> trans-Dec-2-enoyl-[acp] + NADH + H+ (R04961, EC 1.3.1.9). Catalysed by enoyl-[acyl-carrier protein] reductase I: SSIL_2744. Alternatively: Decanoyl-[acp] + NADP+ <=> trans-Dec-2-enoyl-[acp] + NADPH + H+ (R04962, EC 1.3.1.10). Catalysed by enoyl-[acyl-carrier protein] reductase I: SSIL_2744.
Step 17: Decanoyl-[acp] + Malonyl-[acyl-carrier protein] <=> 3-Oxododecanoyl-[acp]. Decanoyl-[acp] + Malonyl-[acyl-carrier protein] <=> 3-Oxododecanoyl-[acp] + CO2 + Acyl-carrier protein (R04963, EC 2.3.1.179). Catalysed by 3-oxoacyl-[acyl-carrier-protein] synthase II: SSIL_3237.
Step 18: 3-Oxododecanoyl-[acp] <=> (3R)-3-Hydroxydodecanoyl-[acyl-carrier protein]. (3R)-3-Hydroxydodecanoyl-[acyl-carrier protein] + NADP+ <=> 3-Oxododecanoyl-[acp] + NADPH + H+ (R04964, EC 1.1.1.100). Catalysed by 3-oxoacyl-[acyl-carrier protein] reductase: fabG, SSIL_1840, SSIL_2161, SSIL_2927, SSIL_3684.
Step 19: (3R)-3-Hydroxydodecanoyl-[acyl-carrier protein] <=> trans-Dodec-2-enoyl-[acp]. (3R)-3-Hydroxydodecanoyl-[acyl-carrier protein] <=> trans-Dodec-2-enoyl-[acp] + H2O (R04965, EC 4.2.1.59). Catalysed by 3-hydroxyacyl-[acyl-carrier-protein] dehydratase: fabZ.
Step 20: trans-Dodec-2-enoyl-[acp] <=> Dodecanoyl-[acyl-carrier protein]. Dodecanoyl-[acyl-carrier protein] + NAD+ <=> trans-Dodec-2-enoyl-[acp] + NADH + H+ (R04724, EC 1.3.1.9). Catalysed by enoyl-[acyl-carrier protein] reductase I: SSIL_2744. Alternatively: Dodecanoyl-[acyl-carrier protein] + NADP+ <=> trans-Dodec-2-enoyl-[acp] + NADPH + H+ (R04725, EC 1.3.1.10). Catalysed by enoyl-[acyl-carrier protein] reductase I: SSIL_2744.
Step 21: Dodecanoyl-[acyl-carrier protein] + Malonyl-[acyl-carrier protein] <=> 3-Oxotetradecanoyl-[acp]. Dodecanoyl-[acyl-carrier protein] + Malonyl-[acyl-carrier protein] <=> 3-Oxotetradecanoyl-[acp] + CO2 + Acyl-carrier protein (R04726, EC 2.3.1.179). Catalysed by 3-oxoacyl-[acyl-carrier-protein] synthase II: SSIL_3237.
Step 22: 3-Oxotetradecanoyl-[acp] <=> (3R)-3-Hydroxytetradecanoyl-[acyl-carrier protein]. (3R)-3-Hydroxytetradecanoyl-[acyl-carrier protein] + NADP+ <=> 3-Oxotetradecanoyl-[acp] + NADPH + H+ (R04566, EC 1.1.1.100). Catalysed by 3-oxoacyl-[acyl-carrier protein] reductase: fabG, SSIL_1840, SSIL_2161, SSIL_2927, SSIL_3684.
Step 23: (3R)-3-Hydroxytetradecanoyl-[acyl-carrier protein] <=> trans-Tetradec-2-enoyl-[acp]. (3R)-3-Hydroxytetradecanoyl-[acyl-carrier protein] <=> trans-Tetradec-2-enoyl-[acp] + H2O (R04568, EC 4.2.1.59). Catalysed by 3-hydroxyacyl-[acyl-carrier-protein] dehydratase: fabZ.
Step 24: trans-Tetradec-2-enoyl-[acp] <=> Tetradecanoyl-[acp]. Tetradecanoyl-[acp] + NAD+ <=> trans-Tetradec-2-enoyl-[acp] + NADH + H+ (R04966, EC 1.3.1.9). Catalysed by enoyl-[acyl-carrier protein] reductase I: SSIL_2744. Alternatively: Tetradecanoyl-[acp] + NADP+ <=> trans-Tetradec-2-enoyl-[acp] + NADPH + H+ (R04967, EC 1.3.1.10). Catalysed by enoyl-[acyl-carrier protein] reductase I: SSIL_2744.
Step 25: Tetradecanoyl-[acp] + Malonyl-[acyl-carrier protein] <=> 3-Oxohexadecanoyl-[acp]. Tetradecanoyl-[acp] + Malonyl-[acyl-carrier protein] <=> 3-Oxohexadecanoyl-[acp] + CO2 + Acyl-carrier protein (R04968, EC 2.3.1.179). Catalysed by 3-oxoacyl-[acyl-carrier-protein] synthase II: SSIL_3237.
Step 26: 3-Oxohexadecanoyl-[acp] <=> (3R)-3-Hydroxypalmitoyl-[acyl-carrier protein]. (3R)-3-Hydroxypalmitoyl-[acyl-carrier protein] + NADP+ <=> 3-Oxohexadecanoyl-[acp] + NADPH + H+ (R04543, EC 1.1.1.100). Catalysed by 3-oxoacyl-[acyl-carrier protein] reductase: fabG, SSIL_1840, SSIL_2161, SSIL_2927, SSIL_3684.
Step 27: (3R)-3-Hydroxypalmitoyl-[acyl-carrier protein] <=> trans-Hexadec-2-enoyl-[acp]. (3R)-3-Hydroxypalmitoyl-[acyl-carrier protein] <=> trans-Hexadec-2-enoyl-[acp] + H2O (R04544, EC 4.2.1.59). Catalysed by 3-hydroxyacyl-[acyl-carrier-protein] dehydratase: fabZ.
Step 28: trans-Hexadec-2-enoyl-[acp] <=> Hexadecanoyl-[acp]. Hexadecanoyl-[acp] + NAD+ <=> trans-Hexadec-2-enoyl-[acp] + NADH + H+ (R04969, EC 1.3.1.9). Catalysed by enoyl-[acyl-carrier protein] reductase I: SSIL_2744. Alternatively: Hexadecanoyl-[acp] + NADP+ <=> trans-Hexadec-2-enoyl-[acp] + NADPH + H+ (R04970, EC 1.3.1.10). Catalysed by enoyl-[acyl-carrier protein] reductase I: SSIL_2744.

## beta-Oxidation (module M00087, complete in this genome)
Step 1: Palmitoyl-CoA <=> trans-Hexadec-2-enoyl-CoA. Palmitoyl-CoA + FAD <=> trans-Hexadec-2-enoyl-CoA + FADH2 (R01279, EC 1.3.8.7). Catalysed by acyl-CoA dehydrogenase: SSIL_0088, SSIL_0604, SSIL_2632, SSIL_2866.
Step 2: trans-Hexadec-2-enoyl-CoA <=> (S)-3-Hydroxyhexadecanoyl-CoA. (S)-3-Hydroxyhexadecanoyl-CoA <=> trans-Hexadec-2-enoyl-CoA + H2O (R04738, EC 4.2.1.17). Catalysed by enoyl-CoA hydratase: SSIL_1253.
Step 3: (S)-3-Hydroxyhexadecanoyl-CoA <=> 3-Oxopalmitoyl-CoA. (S)-3-Hydroxyhexadecanoyl-CoA + NAD+ <=> 3-Oxopalmitoyl-CoA + NADH + H+ (R04737, EC 1.1.1.35). Catalysed by 3-hydroxyacyl-CoA dehydrogenase: SSIL_1032.
Step 4: 3-Oxopalmitoyl-CoA <=> Tetradecanoyl-CoA + Acetyl-CoA. Tetradecanoyl-CoA + Acetyl-CoA <=> CoA + 3-Oxopalmitoyl-CoA (R03991, EC 2.3.1.16). Catalysed by acetyl-CoA acyltransferase: SSIL_1033, SSIL_2633.
Step 5: Tetradecanoyl-CoA <=> trans-Tetradec-2-enoyl-CoA. Tetradecanoyl-CoA + FAD <=> trans-Tetradec-2-enoyl-CoA + FADH2 (R03990, EC 1.3.8.7). Catalysed by acyl-CoA dehydrogenase: SSIL_0088, SSIL_0604, SSIL_2632, SSIL_2866.
Step 6: trans-Tetradec-2-enoyl-CoA <=> (S)-3-Hydroxytetradecanoyl-CoA. (S)-3-Hydroxytetradecanoyl-CoA <=> trans-Tetradec-2-enoyl-CoA + H2O (R04740, EC 4.2.1.17). Catalysed by enoyl-CoA hydratase: SSIL_1253.
Step 7: (S)-3-Hydroxytetradecanoyl-CoA <=> 3-Oxotetradecanoyl-CoA. (S)-3-Hydroxytetradecanoyl-CoA + NAD+ <=> 3-Oxotetradecanoyl-CoA + NADH (R04739, EC 1.1.1.35). Catalysed by 3-hydroxyacyl-CoA dehydrogenase: SSIL_1032.
Step 8: 3-Oxotetradecanoyl-CoA <=> Lauroyl-CoA + Acetyl-CoA. Lauroyl-CoA + Acetyl-CoA <=> CoA + 3-Oxotetradecanoyl-CoA (R03858, EC 2.3.1.16). Catalysed by acetyl-CoA acyltransferase: SSIL_1033, SSIL_2633.
Step 9: Lauroyl-CoA <=> 2-trans-Dodecenoyl-CoA. Lauroyl-CoA + FAD <=> 2-trans-Dodecenoyl-CoA + FADH2 (R03857, EC 1.3.8.7). Catalysed by acyl-CoA dehydrogenase: SSIL_0088, SSIL_0604, SSIL_2632, SSIL_2866.
Step 10: 2-trans-Dodecenoyl-CoA <=> (S)-3-Hydroxydodecanoyl-CoA. (S)-3-Hydroxydodecanoyl-CoA <=> 2-trans-Dodecenoyl-CoA + H2O (R04170, EC 4.2.1.17). Catalysed by enoyl-CoA hydratase: SSIL_1253.
Step 11: (S)-3-Hydroxydodecanoyl-CoA <=> 3-Oxododecanoyl-CoA. (S)-3-Hydroxydodecanoyl-CoA + NAD+ <=> 3-Oxododecanoyl-CoA + NADH + H+ (R04741, EC 1.1.1.35). Catalysed by 3-hydroxyacyl-CoA dehydrogenase: SSIL_1032.
Step 12: 3-Oxododecanoyl-CoA <=> Decanoyl-CoA + Acetyl-CoA. Decanoyl-CoA + Acetyl-CoA <=> CoA + 3-Oxododecanoyl-CoA (R04742, EC 2.3.1.16). Catalysed by acetyl-CoA acyltransferase: SSIL_1033, SSIL_2633.
Step 13: Decanoyl-CoA <=> trans-Dec-2-enoyl-CoA. Decanoyl-CoA + FAD <=> trans-Dec-2-enoyl-CoA + FADH2 (R04754, EC 1.3.8.7). Catalysed by acyl-CoA dehydrogenase: SSIL_0088, SSIL_0604, SSIL_2632, SSIL_2866.
Step 14: trans-Dec-2-enoyl-CoA <=> (S)-Hydroxydecanoyl-CoA. (S)-Hydroxydecanoyl-CoA <=> trans-Dec-2-enoyl-CoA + H2O (R04744, EC 4.2.1.17). Catalysed by enoyl-CoA hydratase: SSIL_1253.
Step 15: (S)-Hydroxydecanoyl-CoA <=> 3-Oxodecanoyl-CoA. (S)-Hydroxydecanoyl-CoA + NAD+ <=> 3-Oxodecanoyl-CoA + NADH + H+ (R04743, EC 1.1.1.35). Catalysed by 3-hydroxyacyl-CoA dehydrogenase: SSIL_1032.
Step 16: 3-Oxodecanoyl-CoA <=> Octanoyl-CoA + Acetyl-CoA. Octanoyl-CoA + Acetyl-CoA <=> CoA + 3-Oxodecanoyl-CoA (R03778, EC 2.3.1.16). Catalysed by acetyl-CoA acyltransferase: SSIL_1033, SSIL_2633.
Step 17: Octanoyl-CoA <=> trans-Oct-2-enoyl-CoA. Octanoyl-CoA + FAD <=> trans-Oct-2-enoyl-CoA + FADH2 (R03777, EC 1.3.8.7). Catalysed by acyl-CoA dehydrogenase: SSIL_0088, SSIL_0604, SSIL_2632, SSIL_2866.
Step 18: trans-Oct-2-enoyl-CoA <=> (S)-3-Hydroxyoctanoyl-CoA. (S)-3-Hydroxyoctanoyl-CoA <=> trans-Oct-2-enoyl-CoA + H2O (R04746, EC 4.2.1.17). Catalysed by enoyl-CoA hydratase: SSIL_1253.
Step 19: (S)-3-Hydroxyoctanoyl-CoA <=> 3-Oxooctanoyl-CoA. (S)-3-Hydroxyoctanoyl-CoA + NAD+ <=> 3-Oxooctanoyl-CoA + NADH + H+ (R04745, EC 1.1.1.35). Catalysed by 3-hydroxyacyl-CoA dehydrogenase: SSIL_1032.
Step 20: 3-Oxooctanoyl-CoA <=> Hexanoyl-CoA + Acetyl-CoA. Hexanoyl-CoA + Acetyl-CoA <=> CoA + 3-Oxooctanoyl-CoA (R04747, EC 2.3.1.16). Catalysed by acetyl-CoA acyltransferase: SSIL_1033, SSIL_2633.
Step 21: Hexanoyl-CoA <=> trans-Hex-2-enoyl-CoA. Hexanoyl-CoA + FAD <=> trans-Hex-2-enoyl-CoA + FADH2 (R04751, EC 1.3.8.1, 1.3.8.7). Catalysed by butyryl-CoA dehydrogenase: SSIL_3404; acyl-CoA dehydrogenase: SSIL_0088, SSIL_0604, SSIL_2632, SSIL_2866.
Step 22: trans-Hex-2-enoyl-CoA <=> (S)-Hydroxyhexanoyl-CoA. Reaction R04749. No gene is listed for this step.
Step 23: (S)-Hydroxyhexanoyl-CoA <=> 3-Oxohexanoyl-CoA. (S)-Hydroxyhexanoyl-CoA + NAD+ <=> 3-Oxohexanoyl-CoA + NADH + H+ (R04748, EC 1.1.1.35). Catalysed by 3-hydroxyacyl-CoA dehydrogenase: SSIL_1032.
Step 24: 3-Oxohexanoyl-CoA <=> Butanoyl-CoA + Acetyl-CoA. Acetyl-CoA + Butanoyl-CoA <=> CoA + 3-Oxohexanoyl-CoA (R01177, EC 2.3.1.16, 2.3.1.9). Catalysed by acetyl-CoA C-acetyltransferase: SSIL_1843, SSIL_2631, SSIL_2798, SSIL_3407; acetyl-CoA acyltransferase: SSIL_1033, SSIL_2633.
Step 25: Butanoyl-CoA <=> Crotonoyl-CoA. Butanoyl-CoA + FAD <=> FADH2 + Crotonoyl-CoA (R01175, EC 1.3.8.1, 1.3.8.7). Catalysed by butyryl-CoA dehydrogenase: SSIL_3404; acyl-CoA dehydrogenase: SSIL_0088, SSIL_0604, SSIL_2632, SSIL_2866.
Step 26: Crotonoyl-CoA <=> (S)-3-Hydroxybutanoyl-CoA. (S)-3-Hydroxybutanoyl-CoA <=> Crotonoyl-CoA + H2O (R03026, EC 4.2.1.150, 4.2.1.17). Catalysed by short-chain-enoyl-CoA hydratase: SSIL_0089, SSIL_0726, SSIL_2619; enoyl-CoA hydratase: SSIL_1253.
Step 27: (S)-3-Hydroxybutanoyl-CoA <=> Acetoacetyl-CoA. (S)-3-Hydroxybutanoyl-CoA + NAD+ <=> Acetoacetyl-CoA + NADH + H+ (R01975, EC 1.1.1.35). Catalysed by 3-hydroxyacyl-CoA dehydrogenase: SSIL_1032.
Step 28: Acetoacetyl-CoA <=> Acetyl-CoA. 2 Acetyl-CoA <=> CoA + Acetoacetyl-CoA (R00238, EC 2.3.1.16, 2.3.1.9). Catalysed by acetyl-CoA C-acetyltransferase: SSIL_1843, SSIL_2631, SSIL_2798, SSIL_3407; acetyl-CoA acyltransferase: SSIL_1033, SSIL_2633.

## Citrate cycle (TCA cycle, Krebs cycle) (module M00009, complete in this genome)
Step 1: Acetyl-CoA + Oxaloacetate <=> Citrate. Citrate + CoA <=> Acetyl-CoA + H2O + Oxaloacetate (R00351, EC 2.3.3.1, 2.3.3.5). Catalysed by citrate synthase: SSIL_1185.
Step 2: Citrate <=> Isocitrate. Citrate <=> cis-Aconitate + H2O (R01325, EC 4.2.1.3). Catalysed by aconitate hydratase: SSIL_2222. Then: Isocitrate <=> cis-Aconitate + H2O (R01900, EC 4.2.1.3). Catalysed by aconitate hydratase: SSIL_2222. Alternatively: Citrate <=> Isocitrate (R01324, EC 4.2.1.3). Catalysed by aconitate hydratase: SSIL_2222.
Step 3: Isocitrate <=> 2-Oxoglutarate. Isocitrate + NADP+ <=> Oxalosuccinate + NADPH + H+ (R01899, EC 1.1.1.42). Catalysed by isocitrate dehydrogenase: SSIL_1186. Then: Oxalosuccinate <=> 2-Oxoglutarate + CO2 (R00268, EC 1.1.1.42). Catalysed by isocitrate dehydrogenase: SSIL_1186. Alternatively: Isocitrate + NADP+ <=> 2-Oxoglutarate + CO2 + NADPH + H+ (R00267, EC 1.1.1.42). Catalysed by isocitrate dehydrogenase: SSIL_1186.
Step 4: 2-Oxoglutarate + Enzyme N6-(lipoyl)lysine => [Dihydrolipoyllysine-residue succinyltransferase] S-succinyldihydrolipoyllysine. 2-Oxoglutarate + Thiamin diphosphate <=> 3-Carboxy-1-hydroxypropyl-ThPP + CO2 (R00621, EC 1.2.4.2). Catalysed by 2-oxoglutarate dehydrogenase E1 component: SSIL_2106. Then: 3-Carboxy-1-hydroxypropyl-ThPP + Enzyme N6-(lipoyl)lysine <=> [Dihydrolipoyllysine-residue succinyltransferase] S-succinyldihydrolipoyllysine + Thiamin diphosphate (R03316, EC 1.2.4.2). Catalysed by 2-oxoglutarate dehydrogenase E1 component: SSIL_2106. Alternatively: 2-Oxoglutarate + Enzyme N6-(lipoyl)lysine <=> [Dihydrolipoyllysine-residue succinyltransferase] S-succinyldihydrolipoyllysine + CO2 (R01700, EC 1.2.4.2). Catalysed by 2-oxoglutarate dehydrogenase E1 component: SSIL_2106.
Step 5: [Dihydrolipoyllysine-residue succinyltransferase] S-succinyldihydrolipoyllysine => Succinyl-CoA + Enzyme N6-(dihydrolipoyl)lysine. Succinyl-CoA + Enzyme N6-(dihydrolipoyl)lysine <=> CoA + [Dihydrolipoyllysine-residue succinyltransferase] S-succinyldihydrolipoyllysine (R02570, EC 2.3.1.61). Catalysed by 2-oxoglutarate dehydrogenase E2 component (dihydrolipoamide succinyltransferase): SSIL_2107.
Step 6: Enzyme N6-(dihydrolipoyl)lysine <=> Enzyme N6-(lipoyl)lysine. Enzyme N6-(dihydrolipoyl)lysine + NAD+ <=> Enzyme N6-(lipoyl)lysine + NADH + H+ (R07618, EC 1.8.1.4). Catalysed by dihydrolipoyl dehydrogenase: SSIL_1714, SSIL_2691, SSIL_3151.
Alternative to steps 4-5: 2-Oxoglutarate <=> Succinyl-CoA. 2 Reduced ferredoxin + Succinyl-CoA + CO2 + 2 H+ <=> 2 Oxidized ferredoxin + 2-Oxoglutarate + CoA (R01197, EC 1.2.7.11, 1.2.7.3). Catalysed by 2-oxoglutarate/2-oxoacid ferredoxin oxidoreductase subunit alpha: korA (SSIL_2911); 2-oxoglutarate/2-oxoacid ferredoxin oxidoreductase subunit beta: korB (SSIL_2910).
Step 7: Succinyl-CoA <=> Succinate. ATP + Succinate + CoA <=> ADP + Orthophosphate + Succinyl-CoA (R00405, EC 6.2.1.5). Catalysed by succinyl-CoA synthetase alpha subunit: SSIL_3009; succinyl-CoA synthetase beta subunit: sucC (SSIL_3010). Alternatively: Succinyl-CoA + Acetate <=> Acetyl-CoA + Succinate (R10343, EC 2.8.3.18). Catalysed by succinyl-CoA:acetate CoA-transferase: SSIL_0398, SSIL_2196.
Step 8: Succinate <=> Fumarate. Quinone + Succinate <=> Hydroquinone + Fumarate (R02164, EC 1.3.5.1). Catalysed by succinate dehydrogenase flavoprotein subunit: sdhA (SSIL_1261); succinate dehydrogenase iron-sulfur subunit: sdhB (SSIL_1262); succinate dehydrogenase cytochrome b subunit: SSIL_1260.
Step 9: Fumarate <=> (S)-Malate. (S)-Malate <=> Fumarate + H2O (R01082, EC 4.2.1.2). Catalysed by fumarate hydratase, class I: SSIL_0632; fumarate hydratase, class II: SSIL_3647.
Step 10: (S)-Malate <=> Oxaloacetate. (S)-Malate + NAD+ <=> Oxaloacetate + NADH + H+ (R00342, EC 1.1.1.37). Catalysed by malate dehydrogenase: SSIL_1187. Alternatively: (S)-Malate + Quinone <=> Oxaloacetate + Hydroquinone (R00361, EC 1.1.5.4). Catalysed by malate dehydrogenase (quinone): SSIL_0165.

## Tetrahydrofolate biosynthesis, GTP => THF (module M00126, complete in this genome)
Step 1: GTP <=> Formamidopyrimidine nucleoside triphosphate. GTP + H2O <=> Formamidopyrimidine nucleoside triphosphate (R00428, EC 3.5.4.16). Catalysed by GTP cyclohydrolase IA: SSIL_2724.
Step 2: Formamidopyrimidine nucleoside triphosphate <=> 2,5-Diaminopyrimidine nucleoside triphosphate. Formamidopyrimidine nucleoside triphosphate + H2O <=> 2,5-Diaminopyrimidine nucleoside triphosphate + Formate (R05046, EC 3.5.4.16). Catalysed by GTP cyclohydrolase IA: SSIL_2724.
Step 3: 2,5-Diaminopyrimidine nucleoside triphosphate <=> 2,5-Diamino-6-(5'-triphosphoryl-3',4'-trihydroxy-2'-oxopentyl)-amino-4-oxopyrimidine (R05048, EC 3.5.4.16). Catalysed by GTP cyclohydrolase IA: SSIL_2724.
Step 4: 2,5-Diamino-6-(5'-triphosphoryl-3',4'-trihydroxy-2'-oxopentyl)-amino-4-oxopyrimidine <=> 7,8-Dihydroneopterin 3'-triphosphate. 7,8-Dihydroneopterin 3'-triphosphate + H2O <=> 2,5-Diamino-6-(5'-triphosphoryl-3',4'-trihydroxy-2'-oxopentyl)-amino-4-oxopyrimidine (R04639, EC 3.5.4.16). Catalysed by GTP cyclohydrolase IA: SSIL_2724.
Step 5: 7,8-Dihydroneopterin 3'-triphosphate <=> Dihydroneopterin phosphate. Reaction R04638. No gene is listed for this step.
Step 6: Dihydroneopterin phosphate <=> 7,8-Dihydroneopterin. Reaction R04621. No gene is listed for this step.
Alternative to steps 5-6: 7,8-Dihydroneopterin 3'-triphosphate <=> 7,8-Dihydroneopterin. 7,8-Dihydroneopterin 3'-triphosphate + 3 H2O <=> 7,8-Dihydroneopterin + 3 Orthophosphate (R04620, EC 3.1.3.1). Catalysed by alkaline phosphatase: SSIL_1773.
Step 7: 7,8-Dihydroneopterin <=> 6-(Hydroxymethyl)-7,8-dihydropterin. 7,8-Dihydroneopterin <=> Glycolaldehyde + 6-(Hydroxymethyl)-7,8-dihydropterin (R03504, EC 4.1.2.25). Catalysed by 7,8-dihydroneopterin aldolase/epimerase/oxygenase: SSIL_0005.
Step 8: 6-(Hydroxymethyl)-7,8-dihydropterin <=> 6-Hydroxymethyl-7,8-dihydropterin diphosphate. ATP + 6-(Hydroxymethyl)-7,8-dihydropterin <=> AMP + 6-Hydroxymethyl-7,8-dihydropterin diphosphate (R03503, EC 2.7.6.3). Catalysed by 2-amino-4-hydroxy-6-hydroxymethyldihydropteridine diphosphokinase: SSIL_0004.
Step 9: From the product of step 7: 6-(Hydroxymethyl)-7,8-dihydropterin <=> Dihydropteroate. 6-(Hydroxymethyl)-7,8-dihydropterin + 4-Aminobenzoate <=> Dihydropteroate + H2O (R03066, EC 2.5.1.15). Catalysed by dihydropteroate synthase: SSIL_0006.
Step 10: From the product of step 8: 6-Hydroxymethyl-7,8-dihydropterin diphosphate <=> Dihydropteroate. 6-Hydroxymethyl-7,8-dihydropterin diphosphate + 4-Aminobenzoate <=> Diphosphate + Dihydropteroate (R03067, EC 2.5.1.15). Catalysed by dihydropteroate synthase: SSIL_0006.
Step 11: Dihydropteroate <=> Dihydrofolate. ATP + Dihydropteroate + L-Glutamate <=> ADP + Orthophosphate + Dihydrofolate (R02237, EC 6.3.2.12, 6.3.2.17). Catalysed by dihydrofolate synthase / folylpolyglutamate synthase: SSIL_1383.
Step 12: Dihydrofolate <=> Tetrahydrofolate. Tetrahydrofolate + NAD+ <=> Dihydrofolate + NADH + H+ (R00936, EC 1.5.1.3). Catalysed by dihydrofolate reductase: SSIL_2086. Alternatively: Tetrahydrofolate + NADP+ <=> Dihydrofolate + NADPH + H+ (R00939, EC 1.5.1.3). Catalysed by dihydrofolate reductase: SSIL_2086.

## Valine/isoleucine biosynthesis, pyruvate => valine / 2-oxobutanoate => isoleucine (module M00019, complete in this genome)
Step 1: Pyruvate <=> (S)-2-Acetolactate. (S)-2-Acetolactate + CO2 <=> 2 Pyruvate (R00226, EC 2.2.1.6). Catalysed by acetolactate synthase I/II/III large subunit: SSIL_2044, SSIL_2408; acetolactate synthase I/III small subunit: SSIL_2045.
Step 2: (S)-2-Acetolactate <=> 3-Hydroxy-3-methyl-2-oxobutanoic acid (R05071, EC 1.1.1.86). Catalysed by ketol-acid reductoisomerase: SSIL_2046.
Step 3: 3-Hydroxy-3-methyl-2-oxobutanoic acid => (R)-2,3-Dihydroxy-3-methylbutanoate. (R)-2,3-Dihydroxy-3-methylbutanoate + NADP+ <=> 3-Hydroxy-3-methyl-2-oxobutanoic acid + NADPH + H+ (R04440, EC 1.1.1.86). Catalysed by ketol-acid reductoisomerase: SSIL_2046.
Alternative to steps 2-3: (S)-2-Acetolactate => (R)-2,3-Dihydroxy-3-methylbutanoate. (R)-2,3-Dihydroxy-3-methylbutanoate + NADP+ <=> (S)-2-Acetolactate + NADPH + H+ (R04439, EC 1.1.1.86). Catalysed by ketol-acid reductoisomerase: SSIL_2046.
Step 4: (R)-2,3-Dihydroxy-3-methylbutanoate <=> 3-Methyl-2-oxobutanoic acid. (R)-2,3-Dihydroxy-3-methylbutanoate <=> 3-Methyl-2-oxobutanoic acid + H2O (R04441, EC 4.2.1.9). Catalysed by dihydroxy-acid dehydratase: SSIL_2043.
Step 5: 3-Methyl-2-oxobutanoic acid <=> L-Valine. L-Valine + 2-Oxoglutarate <=> 3-Methyl-2-oxobutanoic acid + L-Glutamate (R01214, EC 2.6.1.42). Catalysed by branched-chain amino acid aminotransferase: ywaA (SSIL_2829).
Step 6: New starting compound: 2-Oxobutanoate <=> (S)-2-Aceto-2-hydroxybutanoate. Pyruvate + 2-Oxobutanoate <=> (S)-2-Aceto-2-hydroxybutanoate + CO2 (R08648, EC 2.2.1.6). Catalysed by acetolactate synthase I/II/III large subunit: SSIL_2044, SSIL_2408; acetolactate synthase I/III small subunit: SSIL_2045.
Step 7: (S)-2-Aceto-2-hydroxybutanoate <=> (R)-3-Hydroxy-3-methyl-2-oxopentanoate (R05069, EC 1.1.1.86). Catalysed by ketol-acid reductoisomerase: SSIL_2046.
Step 8: (R)-3-Hydroxy-3-methyl-2-oxopentanoate => (R)-2,3-Dihydroxy-3-methylpentanoate. (R)-2,3-Dihydroxy-3-methylpentanoate + NADP+ <=> (R)-3-Hydroxy-3-methyl-2-oxopentanoate + NADPH + H+ (R05068, EC 1.1.1.86). Catalysed by ketol-acid reductoisomerase: SSIL_2046.
Step 9: (R)-2,3-Dihydroxy-3-methylpentanoate <=> (S)-3-Methyl-2-oxopentanoic acid. (R)-2,3-Dihydroxy-3-methylpentanoate <=> (S)-3-Methyl-2-oxopentanoic acid + H2O (R05070, EC 4.2.1.9). Catalysed by dihydroxy-acid dehydratase: SSIL_2043.
Step 10: (S)-3-Methyl-2-oxopentanoic acid <=> L-Isoleucine. L-Isoleucine + 2-Oxoglutarate <=> (S)-3-Methyl-2-oxopentanoic acid + L-Glutamate (R02199, EC 2.6.1.42). Catalysed by branched-chain amino acid aminotransferase: ywaA.

## De novo purine biosynthesis, PRPP + glutamine => IMP (module M00048, complete in this genome)
Step 1: 5-Phospho-alpha-D-ribose 1-diphosphate + L-Glutamine <=> 5-Phosphoribosylamine. 5-Phosphoribosylamine + Diphosphate + L-Glutamate <=> L-Glutamine + 5-Phospho-alpha-D-ribose 1-diphosphate + H2O (R01072, EC 2.4.2.14). Catalysed by amidophosphoribosyltransferase: SSIL_0481.
Step 2: 5-Phosphoribosylamine <=> 5'-Phosphoribosylglycinamide. ATP + 5-Phosphoribosylamine + Glycine <=> ADP + Orthophosphate + 5'-Phosphoribosylglycinamide (R04144, EC 6.3.4.13). Catalysed by phosphoribosylamine---glycine ligase: SSIL_0485.
Step 3: 5'-Phosphoribosylglycinamide <=> 5'-Phosphoribosyl-N-formylglycinamide. 10-Formyltetrahydrofolate + 5'-Phosphoribosylglycinamide <=> Tetrahydrofolate + 5'-Phosphoribosyl-N-formylglycinamide (R04325, EC 2.1.2.2). Catalysed by phosphoribosylglycinamide formyltransferase 1: SSIL_0483.
Step 4: 5'-Phosphoribosyl-N-formylglycinamide <=> 2-(Formamido)-N1-(5'-phosphoribosyl)acetamidine. ATP + 5'-Phosphoribosyl-N-formylglycinamide + L-Glutamine + H2O <=> ADP + Orthophosphate + 2-(Formamido)-N1-(5'-phosphoribosyl)acetamidine + L-Glutamate (R04463, EC 6.3.5.3). Catalysed by phosphoribosylformylglycinamidine synthase subunit PurS: yexA (SSIL_0478); phosphoribosylformylglycinamidine synthase subunit PurQ / glutaminase: SSIL_0479; phosphoribosylformylglycinamidine synthase subunit PurL: SSIL_0480.
Step 5: 2-(Formamido)-N1-(5'-phosphoribosyl)acetamidine <=> Aminoimidazole ribotide. ATP + 2-(Formamido)-N1-(5'-phosphoribosyl)acetamidine <=> ADP + Orthophosphate + Aminoimidazole ribotide (R04208, EC 6.3.3.1). Catalysed by phosphoribosylformylglycinamidine cyclo-ligase: SSIL_0482.
Step 6: Aminoimidazole ribotide <=> 5-Carboxyamino-1-(5-phospho-D-ribosyl)imidazole. ATP + Aminoimidazole ribotide + HCO3- <=> ADP + Orthophosphate + 5-Carboxyamino-1-(5-phospho-D-ribosyl)imidazole (R07404, EC 6.3.4.18). Catalysed by 5-(carboxyamino)imidazole ribonucleotide synthase: SSIL_0475.
Step 7: 5-Carboxyamino-1-(5-phospho-D-ribosyl)imidazole <=> 1-(5-Phospho-D-ribosyl)-5-amino-4-imidazolecarboxylate (R07405, EC 5.4.99.18). Catalysed by 5-(carboxyamino)imidazole ribonucleotide mutase: SSIL_0474.
Step 8: 1-(5-Phospho-D-ribosyl)-5-amino-4-imidazolecarboxylate <=> 1-(5'-Phosphoribosyl)-5-amino-4-(N-succinocarboxamide)-imidazole. ATP + 1-(5-Phospho-D-ribosyl)-5-amino-4-imidazolecarboxylate + L-Aspartate <=> ADP + Orthophosphate + 1-(5'-Phosphoribosyl)-5-amino-4-(N-succinocarboxamide)-imidazole (R04591, EC 6.3.2.6). Catalysed by phosphoribosylaminoimidazole-succinocarboxamide synthase: SSIL_0477, SSIL_2643.
Step 9: 1-(5'-Phosphoribosyl)-5-amino-4-(N-succinocarboxamide)-imidazole <=> 1-(5'-Phosphoribosyl)-5-amino-4-imidazolecarboxamide. 1-(5'-Phosphoribosyl)-5-amino-4-(N-succinocarboxamide)-imidazole <=> Fumarate + 1-(5'-Phosphoribosyl)-5-amino-4-imidazolecarboxamide (R04559, EC 4.3.2.2). Catalysed by adenylosuccinate lyase: SSIL_0476.
Step 10: 1-(5'-Phosphoribosyl)-5-amino-4-imidazolecarboxamide <=> 1-(5'-Phosphoribosyl)-5-formamido-4-imidazolecarboxamide. 10-Formyltetrahydrofolate + 1-(5'-Phosphoribosyl)-5-amino-4-imidazolecarboxamide <=> Tetrahydrofolate + 1-(5'-Phosphoribosyl)-5-formamido-4-imidazolecarboxamide (R04560, EC 2.1.2.3). Catalysed by phosphoribosylaminoimidazolecarboxamide formyltransferase / IMP cyclohydrolase: purH (SSIL_0484).
Step 11: 1-(5'-Phosphoribosyl)-5-formamido-4-imidazolecarboxamide <=> IMP. IMP + H2O <=> 1-(5'-Phosphoribosyl)-5-formamido-4-imidazolecarboxamide (R01127, EC 3.5.4.10). Catalysed by phosphoribosylaminoimidazolecarboxamide formyltransferase / IMP cyclohydrolase: purH.

## Histidine biosynthesis, PRPP => histidine (module M00026, complete in this genome)
Step 1: 5-Phospho-alpha-D-ribose 1-diphosphate <=> 1-(5-Phospho-D-ribosyl)-ATP. 1-(5-Phospho-D-ribosyl)-ATP + Diphosphate <=> ATP + 5-Phospho-alpha-D-ribose 1-diphosphate (R01071, EC 2.4.2.17). Catalysed by ATP phosphoribosyltransferase: hisG (SSIL_0737); ATP phosphoribosyltransferase regulatory subunit: hisZ (SSIL_0736).
Step 2: 1-(5-Phospho-D-ribosyl)-ATP <=> Phosphoribosyl-AMP. 1-(5-Phospho-D-ribosyl)-ATP + H2O <=> Phosphoribosyl-AMP + Diphosphate (R04035, EC 3.6.1.31). Catalysed by phosphoribosyl-AMP cyclohydrolase / phosphoribosyl-ATP pyrophosphohydrolase: hisIE (SSIL_0742).
Step 3: Phosphoribosyl-AMP <=> 5-(5-Phospho-D-ribosylaminoformimino)-1-(5-phosphoribosyl)-imidazole-4-carboxamide. Phosphoribosyl-AMP + H2O <=> 5-(5-Phospho-D-ribosylaminoformimino)-1-(5-phosphoribosyl)-imidazole-4-carboxamide (R04037, EC 3.5.4.19). Catalysed by phosphoribosyl-AMP cyclohydrolase / phosphoribosyl-ATP pyrophosphohydrolase: hisIE.
